Aspartate Metabolism (SMP0385529)

Organism: Bacteroides coprophilus DSM 18228 = JCM 13818
Category: Metabolite Pathway / Metabolic
Propagated by homology from SMP0000809

Description
Aspartate is synthesized from and broken down to oxaloacetate, a TCA cycle intermediate, via a reversible transamination reaction with glutamate. This reaction is catalyzed by the aminotransferase AspC or TyrB. Aspartate is a component of proteins and is involved in many biosyntheses pathways like NAD biosynthesis and beta-alanine metabolism. Aspartate can also be synthesized from fumaric acid through an aspartate ammonia lyase. Aspartate also participates in the synthesis of L-asparagine through two different methods, either through aspartate ammonia ligase or asparagine synthetase B. Aspartate is also a precursor of fumaric acid. Again it has two possible ways of synthesizing it. First set of reactions follows an adenylo succinate synthetase that yields adenylsuccinic acid and then adenylosuccinate lyase in turns leads to fumaric acid. The second way is through argininosuccinate synthase that yields argininosuccinic acid and then argininosuccinate lyase in turns leads to fumaric acid.